One subsystem of Model Exported from COBRA Toolbox (emilpaulitz/PCM), a genome-scale metabolic model of an organism or community that the file does not name: 14 reactions and 4 genes.

1. R08990, EC 1.14.13.-
   O2, oxygen + 2 5-Deoxystrigol + 18.1103 prot_Q7XA78 → 2 Strigol  (chloroplast)
   Genes: At1g03055
   KEGG R08990; MetaNetX MNXR112476
   Note: Modified to account for stoichiometry; Mechanism unknown

2. (reversible), EC 1.14.13.-
   2 Strigol + 17.2031 prot_Q7XA78 → O2, oxygen + 2 5-Deoxystrigol  (chloroplast)
   Genes: At1g03055
   KEGG R08990; MetaNetX MNXR112476
   Note: Modified to account for stoichiometry; Mechanism unknown

3. 9-cis-beta-carotene:O2 oxidoreductase (9',10'-cleaving), EC 1.13.11.68
   O2, oxygen + 9-cis-beta-Carotene + 3.75721 prot_Q7XJM2 → beta-Ionone + 9-cis-10'-Apo-beta-carotenal  (chloroplast)
   Genes: At2g44990
   Rhea 34399, 34400; KEGG R10557; MetaNetX MNXR113887

4. 9-cis-beta-carotene:O2 oxidoreductase (9',10'-cleaving) (reversible), EC 1.13.11.68
   beta-Ionone + 9-cis-10'-Apo-beta-carotenal + 2.85794 prot_Q7XJM2 → O2, oxygen + 9-cis-beta-Carotene  (chloroplast)
   Genes: At2g44990
   Rhea 34399, 34400; KEGG R10557; MetaNetX MNXR113887

5. 9-cis-10'-apo-beta-carotenal:O2 oxidoreductase (14,15-cleaving, carlactone-forming), EC 1.13.11.69
   2 O2, oxygen + 9-cis-10'-Apo-beta-carotenal + 1.38154 prot_Q8VY26 → Carlactone + (2E,4E,6E)-7-Hydroxy-4-methylhepta-2,4,6-trienal  (chloroplast)
   Genes: At4g32810
   Rhea 34403, 34404; KEGG R10558; MetaNetX MNXR196378

6. 9-cis-10'-apo-beta-carotenal:O2 oxidoreductase (14,15-cleaving, carlactone-forming) (reversible), EC 1.13.11.69
   Carlactone + (2E,4E,6E)-7-Hydroxy-4-methylhepta-2,4,6-trienal + 2.99764 prot_Q8VY26 → 2 O2, oxygen + 9-cis-10'-Apo-beta-carotenal  (chloroplast)
   Genes: At4g32810
   Rhea 34403, 34404; KEGG R10558; MetaNetX MNXR196378

7. R13560, EC 1.14.-.-
   3 O2, oxygen + 2 Carlactone + 77.3159 prot_B9DFU2 → 2 H2O, water + 2 (11R)-Carlactonoic acid  (chloroplast)
   Genes: At2g26170
   KEGG R13560
   Note: Modified to account for stoichiometry; Mechanism unknown

8. (reversible), EC 1.14.-.-
   2 H2O, water + 2 (11R)-Carlactonoic acid + 74.5908 prot_B9DFU2 → 3 O2, oxygen + 2 Carlactone  (chloroplast)
   Genes: At2g26170
   KEGG R13560
   Note: Modified to account for stoichiometry; Mechanism unknown

9. R13563, EC 5.2.1.14
   O2, oxygen + 2 (11R)-Carlactonoic acid + 27.0913 prot_Q7XA78 → 2 H2O, water + 2 5-Deoxystrigol  (chloroplast)
   Genes: At1g03055
   KEGG R13563
   Note: Modified to account for stoichiometry; Mechanism unknown

10. (reversible), EC 5.2.1.14
   2 H2O, water + 2 5-Deoxystrigol + 18.1103 prot_Q7XA78 → O2, oxygen + 2 (11R)-Carlactonoic acid  (chloroplast)
   Genes: At1g03055
   KEGG R13563
   Note: Modified to account for stoichiometry; Mechanism unknown

11. beta-carotene 9-cis-all-trans isomerase (reversible), EC 5.2.1.14
   9-cis-beta-Carotene + 136.574 prot_Q7XA78 → beta-Carotene  (chloroplast)
   Genes: At1g03055
   Rhea 34455, 34456; KEGG R10282; MetaNetX MNXR113639

12. beta-carotene 9-cis-all-trans isomerase, EC 5.2.1.14
   beta-Carotene + 136.574 prot_Q7XA78 → 9-cis-beta-Carotene  (chloroplast)
   Genes: At1g03055
   Rhea 34455, 34456; KEGG R10282; MetaNetX MNXR113639

13. Strigol transporter
   Strigol [chloroplast] → Strigol [cytosol]

Boundary reactions, chloroplast, leaves the system: (2E,4E,6E)-7-Hydroxy-4-methylhepta-2,4,6-trienal.

Genes: At1g03055, At2g44990, At4g32810, At2g26170

Subsystem: Strigol biosynthesis